Plant polysaccharide degradation in Escherichia coli O104 H4 str 11 02318
Subsystem of AGORA2 Escherichia coli O104 H4 str 11 02318, a genome-scale metabolic model of Escherichia coli O104 H4 str 11 02318, version 2.01. It holds 6 reactions and 6 genes.

1. UDP-apiose:apigenin 7-O-beta-D-glucoside 2-O-beta-D-apiofuranosyltransferase (ABGAFT)
   Apigenin 7-O-beta-D-glucoside + UDP-apiose <=> Apigenin 7-O-[beta-D-apiosyl-(1->2)-beta-D-glucoside] + proton + UDP  (cytosol)
   Genes: BAE66_RS22555

2. ATP:L-arabinose 1-phosphotransferase (ARABPT)
   L-arabinose + ATP <=> ADP + beta-L-Arabinose 1-phosphate  (cytosol)
   Genes: WP_000144117.1 or BAE66_RS17395

3. a-galactosidase (melibiose) (GALS3), EC 3.2.1.22
   Water + Melibiose => D-Galactose + D-glucose  (cytosol)
   Genes: BAE66_RS18560
   MetaNetX MNXR93706

4. a-galactosidase (stachyose) (STYSGH), EC 3.2.1.22
   Water + Stachyose <=> D-Galactose + Raffinose  (cytosol)
   Genes: BAE66_RS18560
   MetaNetX MNXR35877

5. Raffinose galactohydrolase (RAFGH), EC 3.2.1.22
   Water + Raffinose => D-Galactose + Sucrose  (cytosol)
   Genes: BAE66_RS18560
   MetaNetX MNXR32322

6. sucrose hydrolyzing enzyme (SUCR), EC 3.2.1.26
   Water + Sucrose => D-Fructose + D-glucose  (cytosol)
   Genes: BAE66_RS24120 or WP_000649004.1
   MetaNetX MNXR93687

Genes: BAE66_RS22555, WP_000144117.1, BAE66_RS17395, BAE66_RS18560, BAE66_RS24120, WP_000649004.1